# Biosynthesis of various antibiotics - Bacillus amyloliquefaciens IT-45
KEGG pathway bami00998
Organism: Bacillus amyloliquefaciens IT-45 (Prokaryotes > Bacteria > Bacilli > Bacillus)
Derived from the reference map by orthology, which does not show that the pathway is active here.
Class: Metabolism > Biosynthesis of other secondary metabolites

Bacilysin biosynthesis, prephenate => bacilysin (module M00787, complete in this genome)
1) Prephenate => 3-[(4R)-4-Hydroxycyclohexa-1,5-dien-1-yl]-2-oxopropanoate. Prephenate <=> 3-[(4R)-4-Hydroxycyclohexa-1,5-dien-1-yl]-2-oxopropanoate + CO2 (R10934, EC 4.1.1.100). Catalysed by prephenate decarboxylase: KSO_001595.
2) 3-[(4R)-4-Hydroxycyclohexa-1,5-dien-1-yl]-2-oxopropanoate <=> 3-[(1E,4R)-4-Hydroxycyclohex-2-en-1-ylidene]-2-oxopropanoate (R11065, EC 5.3.3.19). Catalysed by 3-[(4R)-4-hydroxycyclohexa-1,5-dien-1-yl]-2-oxopropanoate isomerase: KSO_001600.
3) 3-[(1E,4R)-4-Hydroxycyclohex-2-en-1-ylidene]-2-oxopropanoate => (3E)-3-[(1R,5R,6S)-5-Hydroxy-7-oxabicyclo[4.1.0]heptan-2-ylidene]-2-oxopropanoate. Reaction R11066. No gene is listed for this step.
4) (3E)-3-[(1R,5R,6S)-5-Hydroxy-7-oxabicyclo[4.1.0]heptan-2-ylidene]-2-oxopropanoate => 3-[(1R,2S,5R,6S)-5-Hydroxy-7-oxabicyclo[4.1.0]heptan-2-yl]-2-oxopropanoate. (3E)-3-[(1R,5R,6S)-5-Hydroxy-7-oxabicyclo[4.1.0]heptan-2-ylidene]-2-oxopropanoate + NADH + H+ <=> 3-[(1R,2S,5R,6S)-5-Hydroxy-7-oxabicyclo[4.1.0]heptan-2-yl]-2-oxopropanoate + NAD+ (R11067). Catalysed by bacilysin biosynthesis oxidoreductase BacG: KSO_001625.
5) 3-[(1R,2S,5R,6S)-5-Hydroxy-7-oxabicyclo[4.1.0]heptan-2-yl]-2-oxopropanoate => L-Dihydroanticapsin. 3-[(1R,2S,5R,6S)-5-Hydroxy-7-oxabicyclo[4.1.0]heptan-2-yl]-2-oxopropanoate + L-Phenylalanine <=> L-Dihydroanticapsin + Phenylpyruvate (R11068). Catalysed by bacilysin biosynthesis transaminase BacF: KSO_001620.
6) L-Dihydroanticapsin => L-Anticapsin. L-Dihydroanticapsin + NAD+ <=> L-Anticapsin + NADH + H+ (R10917, EC 1.1.1.385). Catalysed by dihydroanticapsin dehydrogenase: KSO_001605.
7) L-Anticapsin => Bacilysin. L-Anticapsin + L-Alanine + ATP <=> Bacilysin + Orthophosphate + ADP (R11064, EC 6.3.2.49). Catalysed by L-alanine-L-anticapsin ligase: KSO_001610.

Further reactions
- Anthraniloyl-CoA => 2-Methylquinolin-4-ol. Anthraniloyl-CoA + 2 Malonyl-CoA <=> 2-Methylquinolin-4-ol + 3 CO2 + 3 CoA (R12049, EC 2.3.1.-). Catalysed by acyl carrier protein: acpP (KSO_011480), KSO_008365.

Modules complete in this genome
- Bacilysin biosynthesis, prephenate => bacilysin (M00787)
